Cardiolipin Biosynthesis CL(18:4(6Z,9Z,12Z,15Z)/18:2(9Z,12Z)/16:1(9Z)/20:5(5Z,8Z,11Z,14Z,17Z)) (SMP0219864)

Organism: Homo sapiens
Category: Metabolite Pathway / Metabolic

Summary
Cardiolipin (CL) is an important component of the inner mitochondrial membrane where it constitutes about 20% of the total lipid composition. It is essential for the optimal function of numerous enzymes that are involved in mitochondrial energy metabolism (Wikipedia). Cardiolipin biosynthesis occurs mainly in the mitochondria, but there also exists an alternative synthesis route for CDP-diacylglycerol that takes place in the endoplasmic reticulum. This second route may supplement this pathway. All membrane-localized enzymes are coloured dark green in the image. First, dihydroxyacetone phosphate (or glycerone phosphate) from glycolysis is used by the cytosolic enzyme glycerol-3-phosphate dehydrogenase [NAD(+)] to synthesize sn-glycerol 3-phosphate. Second, the mitochondrial outer membrane enzyme glycerol-3-phosphate acyltransferase esterifies an acyl-group to the sn-1 position of sn-glycerol 3-phosphate to form 1-acyl-sn-glycerol 3-phosphate (lysophosphatidic acid or LPA). Third, the enzyme 1-acyl-sn-glycerol-3-phosphate acyltransferase converts LPA into phosphatidic acid (PA or 1,2-diacyl-sn-glycerol 3-phosphate) by esterifying an acyl-group to the sn-2 position of the glycerol backbone. PA is then transferred to the inner mitochondrial membrane to continue cardiolipin synthesis. Fourth, magnesium-dependent phosphatidate cytidylyltransferase catalyzes the conversion of PA into CDP-diacylglycerol. Fifth, CDP-diacylglycerol--glycerol-3-phosphate 3-phosphatidyltransferase synthesizes phosphatidylglycerophosphate (PGP). Sixth, phosphatidylglycerophosphatase and protein-tyrosine phosphatase dephosphorylates PGP to form phosphatidylglycerol (PG). Last, cardiolipin synthase catalyzes the synthesis of cardiolipin by transferring a phosphatidyl group from a second CDP-diacylglycerol to PG. It requires a divalent metal cation cofactor.

Reactions among these elements
1. Dihydroxyacetone phosphate + NADH => Glycerol 3-phosphate + NAD; catalyst: Glycerol-3-phosphate dehydrogenase [NAD(+)], cytoplasmic (GPD1)
2. Stearidonoyl-CoA + Glycerol 3-phosphate => Coenzyme A + LysoPA(18:4(6Z,9Z,12Z,15Z)/0:0); catalyst: Glycerol-3-phosphate acyltransferase (GPAM)

Proteins
Glycerol-3-phosphate dehydrogenase [NAD(+)], cytoplasmic (GPD1, P21695); 1-Acyl-sn-glycerol-3-phosphate acyltransferase epsilon (AGPAT5, Q9NUQ2); Phosphatidate cytidylyltransferase 2 (CDS2, O95674); CDP-diacylglycerol--glycerol-3-phosphate 3-phosphatidyltransferase, mitochondrial (PGS1, Q32NB8); Phosphatidylglycerophosphatase and protein-tyrosine phosphatase 1 (PTPMT1, Q8WUK0); Cardiolipin synthase (CRLS1, Q9UJA2); Glycerol-3-phosphate acyltransferase

Genes in the diagram
GPAM

Metabolites
CDP-DG(16:1(9Z)/20:5(5Z,8Z,11Z,14Z,17Z)); Coenzyme A; Cytidine monophosphate; Cytidine triphosphate; Dihydroxyacetone phosphate; Glycerol 3-phosphate; Hydrogen Ion; Linoleoyl-CoA; LysoPA(18:4(6Z,9Z,12Z,15Z)/0:0); NAD; NADH; PA(18:4(6Z,9Z,12Z,15Z)/18:2(9Z,12Z)); PG(16:0/16:0); Phosphate; Pyrophosphate; Stearidonoyl-CoA; Water

References
PMID 16678169, PMID 21173190, PMID 22409430, PMID 18238778, PMID 16460752, PMID 24549054, PMID 7772607, PMID 14702039, PMID 17974005